One subsystem of Bacillus_thermoamylovorans (opencobra/cobratoolbox), a genome-scale metabolic model of Caldibacillus thermoamylovorans: 8 reactions and 20 genes.

- Nicotinamide adenine dinucleotide + R R 2 3 Butanediol <=> proton + Nicotinamide adenine dinucleotide - reduced + (R)-Acetoin in the cytosol. R R butanediol dehydrogenase (EC 1.1.1.4), encoded by g.239847.CDS.3445.
- Nicotinamide adenine dinucleotide + (R)-Acetoin => proton + Nicotinamide adenine dinucleotide - reduced + Diacetyl in the cytosol. acetoin dehydrogenase (EC 1.1.1.303), encoded by g.239847.CDS.3445.
- Nicotinamide adenine dinucleotide + Coenzyme A + (R)-Acetoin <=> proton + Nicotinamide adenine dinucleotide - reduced + Acetyl-CoA + acetaldehyde in the cytosol. acetoin dehydrogenase complex, encoded by g.239847.CDS.3129 and g.239847.CDS.3252 and g.239847.CDS.3158 and g.239847.CDS.3675.
- Hydroxymethylglutaryl-CoA => Acetyl-CoA + acetoacetate in the cytosol. Hydroxymethylglutaryl-CoA lyase (EC 4.1.3.4), encoded by g.239847.CDS.3035.
- Nicotinamide adenine dinucleotide + D-Malate => Nicotinamide adenine dinucleotide - reduced + carbon dioxide + pyruvate in the cytosol. malate decarboxylating oxidoreductase (decarboxylating) (EC 1.1.1.83), encoded by g.239847.CDS.2007 and g.239847.CDS.2007.
- proton + Nicotinamide adenine dinucleotide phosphate - reduced + Acetoacetyl-CoA => Nicotinamide adenine dinucleotide phosphate + (S)-3-hydroxybutanoyl-CoA(4-) in the cytosol. acetoacetyl-CoA reductase reversible, encoded by (g.239847.CDS.3360 or g.239847.CDS.2040 or g.239847.CDS.242) or (g.239847.CDS.3360 or g.239847.CDS.2040 or g.239847.CDS.242).
- proton + Nicotinamide adenine dinucleotide - reduced + crotonoyl-CoA(4-) <=> Nicotinamide adenine dinucleotide + Butanoyl-CoA in the cytosol. acyl-CoA dehydrogenase (butanoyl-CoA) (EC 1.3.1.44, 1.3.1.9, 1.3.99.2), encoded by g.239847.CDS.2009 or g.239847.CDS.2565 or g.239847.CDS.2369 or g.239847.CDS.2452 or g.239847.CDS.3437 or g.239847.CDS.914 or g.239847.CDS.3426 or g.239847.CDS.1405 or g.239847.CDS.3558.
- Butanoyl-CoA + Flavin adenine dinucleotide oxidized => crotonoyl-CoA(4-) + Flavin adenine dinucleotide reduced in the cytosol. acyl-CoA dehydrogenase (butanoyl-CoA), encoded by g.239847.CDS.3014.

Subsystem: Butanoate metabolism